AGORA2 Streptococcus agalactiae FSL S3 105: Lysine metabolism
Organism: Streptococcus agalactiae FSL S3 105
5 reactions and 4 genes.

- N2-Acetyl-L-aminoadipyl-delta-phosphate + NADPH -> N2-Acetyl-L-aminoadipate semialdehyde + NADP+ + phosphate in the cytosol. Lysine biosynthesis AAA pathway 2/AcetylCoA to Lysine, encoded by WP_000542446.1 or SAG0023_RS22355. MetaNetX MNXR22677.
- H2O + Lysopine + NADP+ <-> H+ + L-lysine + NADPH + Pyruvate in the cytosol. N2-(D-1-carboxylethyl)-L-lysine:NADP+ oxidoreductase (L-lysine-forming), encoded by SAG0023_RS20925 or WP_001872483.1.
- L-Aspartate 4-semialdehyde + Pyruvate -> 2,3-Dihydrodipicolinate + 2 H2O + H+ in the cytosol. dihydrodipicolinate synthase (EC 4.3.3.7), no gene assigned. MetaNetX MNXR1557.
- 2,3-Dihydrodipicolinate + H+ + NADPH -> NADP+ + 2,3,4,5-Tetrahydrodipicolinate in the cytosol. dihydrodipicolinate reductase (NADPH) (EC 1.3.1.26), no gene assigned. MetaNetX MNXR1556.
- H2O + H+ + 2,3,4,5-Tetrahydrodipicolinate -> L-2-Amino-6-oxopimelate in the cytosol. 2,3,4,5-Tetrahydrodipicolinate conversion to L-2-Amino-6-oxopimelate (spontaneous), no gene assigned.